aerobicrespiration--electrondonorII in an organism or community that the file does not name
Subsystem of PlantCoreMetabolism v1.3.0 (cropsinsilico/tissue-specific-FBA-models), a genome-scale metabolic model of an organism or community that the file does not name. It holds 8 reactions and 122 genes.

- 5 H+ [m1] + NADH [m1] + UBIQUINONE [mi1] => 4 H+ [compartment i1] + NAD [m1] + UBIQUINOL [mi1]. NADH-DEHYDROG-A-RXN:NADH dehydrogenase (ubiquinone) (EC 1.6.5.3), encoded by Glyma.18G217700 or Glyma.03G214500 or Glyma.05G134900 or Glyma.18G100900 or Glyma.08G011600 or Glyma.02G003300 or Glyma.19G081000 or Glyma.11G214800 or Glyma.15G006400 or Glyma.U040900 or Glyma.20G110900 or Glyma.02G166300 or Glyma.10G098500 or Glyma.10G128100 or Glyma.17G186100 or Glyma.18G146300 or Glyma.18G155600 or Glyma.10G068800 or Glyma.13G196500 or Glyma.06G030700 or Glyma.13G367000 or Glyma.13G241500 or Glyma.11G146100 or Glyma.11G235100 or Glyma.01G136800 or Glyma.01G228400 or Glyma.15G187800 or Glyma.08G090100 or Glyma.15G231900 or Glyma.13G068600 or Glyma.U041500 or Glyma.15G188000 or Glyma.14G093400 or Glyma.17G160400 or Glyma.04G030700 or Glyma.09G091000 or Glyma.07G130200 or Glyma.13G196600 or Glyma.09G271600 or Glyma.08G301000 or Glyma.05G139800 or Glyma.09G011900 or Glyma.13G127400 or Glyma.19G083500 or Glyma.18G262700 or Glyma.10G104100 or Glyma.04G050600 or Glyma.06G051400 or Glyma.12G090500 or Glyma.04G140400 or Glyma.01G172300 or Glyma.11G070900 or Glyma.10G093900 or Glyma.15G071900 or Glyma.10G005500 or Glyma.11G152400 or Glyma.13G193600 or Glyma.02G174400 or Glyma.U008600 or Glyma.20G108500 or Glyma.05G106100 or Glyma.08G104300 or Glyma.17G185800 or Glyma.09G129000 or Glyma.U041400 or Glyma.05G236100 or Glyma.05G094500 or Glyma.01G101600 or Glyma.14G103300 or Glyma.05G204300 or Glyma.05G147300 or Glyma.15G116500 or Glyma.01G136900 or Glyma.14G132200 or Glyma.11G011200 or Glyma.20G079400 or Glyma.18G155500 or Glyma.18G041700 or Glyma.11G182300 or Glyma.19G211200 or Glyma.15G187600 or Glyma.04G030800 or Glyma.10G277900 or Glyma.14G093300.
- 5 H+ [m1] + NADH [m1] + UBIQUINONE [mc1] => UBIQUINOL [mc1] + NAD [m1] + 4 H+ [c1]. NADH-DEHYDROG-A-RXN:NADH dehydrogenase (ubiquinone) (EC 1.6.5.3), encoded by Glyma.18G217700 or Glyma.03G214500 or Glyma.05G134900 or Glyma.18G100900 or Glyma.08G011600 or Glyma.02G003300 or Glyma.19G081000 or Glyma.11G214800 or Glyma.15G006400 or Glyma.U040900 or Glyma.20G110900 or Glyma.02G166300 or Glyma.10G098500 or Glyma.10G128100 or Glyma.17G186100 or Glyma.18G146300 or Glyma.18G155600 or Glyma.10G068800 or Glyma.13G196500 or Glyma.06G030700 or Glyma.13G367000 or Glyma.13G241500 or Glyma.11G146100 or Glyma.11G235100 or Glyma.01G136800 or Glyma.01G228400 or Glyma.15G187800 or Glyma.08G090100 or Glyma.15G231900 or Glyma.13G068600 or Glyma.U041500 or Glyma.15G188000 or Glyma.14G093400 or Glyma.17G160400 or Glyma.04G030700 or Glyma.09G091000 or Glyma.07G130200 or Glyma.13G196600 or Glyma.09G271600 or Glyma.08G301000 or Glyma.05G139800 or Glyma.09G011900 or Glyma.13G127400 or Glyma.19G083500 or Glyma.18G262700 or Glyma.10G104100 or Glyma.04G050600 or Glyma.06G051400 or Glyma.12G090500 or Glyma.04G140400 or Glyma.01G172300 or Glyma.11G070900 or Glyma.10G093900 or Glyma.15G071900 or Glyma.10G005500 or Glyma.11G152400 or Glyma.13G193600 or Glyma.02G174400 or Glyma.U008600 or Glyma.20G108500 or Glyma.05G106100 or Glyma.08G104300 or Glyma.17G185800 or Glyma.09G129000 or Glyma.U041400 or Glyma.05G236100 or Glyma.05G094500 or Glyma.01G101600 or Glyma.14G103300 or Glyma.05G204300 or Glyma.05G147300 or Glyma.15G116500 or Glyma.01G136900 or Glyma.14G132200 or Glyma.11G011200 or Glyma.20G079400 or Glyma.18G155500 or Glyma.18G041700 or Glyma.11G182300 or Glyma.19G211200 or Glyma.15G187600 or Glyma.04G030800 or Glyma.10G277900 or Glyma.14G093300.
- Succinate [m1] + UBIQUINONE [mi1] => Fumarate [m1] + UBIQUINOL [mi1]. SUCCINATE-DEHYDROGENASE-UBIQUINONE-RXN:Succinate dehydrogenase (ubiquinone) (EC 1.3.5.1), encoded by Glyma.06G305600 or Glyma.11G067800 or Glyma.04G178000 or Glyma.14G081700 or Glyma.06G185100 or Glyma.16G066200 or Glyma.16G026500 or Glyma.07G057500 or Glyma.01G175600 or Glyma.02G057400 or Glyma.04G178200 or Glyma.17G243600 or Glyma.04G179700 or Glyma.12G099000 or Glyma.20G018300.
- Succinate [m1] + UBIQUINONE [mc1] => Fumarate [m1] + UBIQUINOL [mc1]. SUCCINATE-DEHYDROGENASE-UBIQUINONE-RXN:Succinate dehydrogenase (ubiquinone) (EC 1.3.5.1), encoded by Glyma.06G305600 or Glyma.11G067800 or Glyma.04G178000 or Glyma.14G081700 or Glyma.06G185100 or Glyma.16G066200 or Glyma.16G026500 or Glyma.07G057500 or Glyma.01G175600 or Glyma.02G057400 or Glyma.04G178200 or Glyma.17G243600 or Glyma.04G179700 or Glyma.12G099000 or Glyma.20G018300.
- 8 H+ [m1] + OXYGEN-MOLECULE [m1] + 4 Cytochromes C Reduced [mc1] => 4 H+ [c1] + 4 Cytochromes C Oxidized [mc1] + 2 H2O [m1]. CYTOCHROME-C-OXIDASE-RXN:Cytochrome-c oxidase (EC 1.9.3.1), encoded by Glyma.08G209700 or Glyma.17G157000 or Glyma.13G362900 or Glyma.04G162500 or Glyma.15G010900 or Glyma.05G110100 or Glyma.13G090900 or Glyma.02G208900 or Glyma.15G145300 or Glyma.09G040100 or Glyma.07G032800 or Glyma.14G177100 or Glyma.03G094400 or Glyma.12G155300 or Glyma.11G040300 or Glyma.17G069400.
- 2 H+ [m1] + 2 Cytochromes C Oxidized [mc1] + UBIQUINOL [mc1] => UBIQUINONE [mc1] + 2 Cytochromes C Reduced [mc1] + 4 H+ [c1]. 1.10.2.2-RXN:Ubiquinol--cytochrome c reductase, encoded by Glyma.15G114600 or Glyma.16G087200 or Glyma.07G122200 or Glyma.02G066400 or Glyma.08G346200 or Glyma.18G156500 or Glyma.05G092000.
- 8 H+ [m1] + OXYGEN-MOLECULE [m1] + 4 Cytochromes C Reduced [mi1] => 4 H+ [compartment i1] + 2 H2O [m1] + 4 Cytochromes C Oxidized [mi1]. CYTOCHROME-C-OXIDASE-RXN:Cytochrome-c oxidase (EC 1.9.3.1), encoded by Glyma.08G209700 or Glyma.17G157000 or Glyma.13G362900 or Glyma.04G162500 or Glyma.15G010900 or Glyma.05G110100 or Glyma.13G090900 or Glyma.02G208900 or Glyma.15G145300 or Glyma.09G040100 or Glyma.07G032800 or Glyma.14G177100 or Glyma.03G094400 or Glyma.12G155300 or Glyma.11G040300 or Glyma.17G069400.
- 2 H+ [m1] + UBIQUINOL [mi1] + 2 Cytochromes C Oxidized [mi1] => 4 H+ [compartment i1] + UBIQUINONE [mi1] + 2 Cytochromes C Reduced [mi1]. 1.10.2.2-RXN:Ubiquinol--cytochrome c reductase, encoded by Glyma.15G114600 or Glyma.16G087200 or Glyma.07G122200 or Glyma.02G066400 or Glyma.08G346200 or Glyma.18G156500 or Glyma.05G092000.

Genes: Glyma.18G217700, Glyma.03G214500, Glyma.05G134900, Glyma.18G100900, Glyma.08G011600, Glyma.02G003300, Glyma.19G081000, Glyma.11G214800, Glyma.15G006400, Glyma.U040900, Glyma.20G110900, Glyma.02G166300, Glyma.10G098500, Glyma.10G128100, Glyma.17G186100, Glyma.18G146300, Glyma.18G155600, Glyma.10G068800, Glyma.13G196500, Glyma.06G030700, Glyma.13G367000, Glyma.13G241500, Glyma.11G146100, Glyma.11G235100, Glyma.01G136800, Glyma.01G228400, Glyma.15G187800, Glyma.08G090100, Glyma.15G231900, Glyma.13G068600, Glyma.U041500, Glyma.15G188000, Glyma.14G093400, Glyma.17G160400, Glyma.04G030700, Glyma.09G091000, Glyma.07G130200, Glyma.13G196600, Glyma.09G271600, Glyma.08G301000, Glyma.05G139800, Glyma.09G011900, Glyma.13G127400, Glyma.19G083500, Glyma.18G262700, Glyma.10G104100, Glyma.04G050600, Glyma.06G051400, Glyma.12G090500, Glyma.04G140400, Glyma.01G172300, Glyma.11G070900, Glyma.10G093900, Glyma.15G071900, Glyma.10G005500, Glyma.11G152400, Glyma.13G193600, Glyma.02G174400, Glyma.U008600, Glyma.20G108500, Glyma.05G106100, Glyma.08G104300, Glyma.17G185800, Glyma.09G129000, Glyma.U041400, Glyma.05G236100, Glyma.05G094500, Glyma.01G101600, Glyma.14G103300, Glyma.05G204300, Glyma.05G147300, Glyma.15G116500, Glyma.01G136900, Glyma.14G132200, Glyma.11G011200, Glyma.20G079400, Glyma.18G155500, Glyma.18G041700, Glyma.11G182300, Glyma.19G211200, Glyma.15G187600, Glyma.04G030800, Glyma.10G277900, Glyma.14G093300, Glyma.08G209700, Glyma.17G157000, Glyma.13G362900, Glyma.04G162500, Glyma.15G010900, Glyma.05G110100, Glyma.13G090900, Glyma.02G208900, Glyma.15G145300, Glyma.09G040100, Glyma.07G032800, Glyma.14G177100, Glyma.03G094400, Glyma.12G155300, Glyma.11G040300, Glyma.17G069400, Glyma.15G114600, Glyma.16G087200, Glyma.07G122200, Glyma.02G066400, Glyma.08G346200, Glyma.18G156500, Glyma.05G092000, Glyma.06G305600, Glyma.11G067800, Glyma.04G178000, Glyma.14G081700, Glyma.06G185100, Glyma.16G066200, Glyma.16G026500, Glyma.07G057500, Glyma.01G175600, Glyma.02G057400, Glyma.04G178200, Glyma.17G243600, Glyma.04G179700, Glyma.12G099000, Glyma.20G018300